Genome-scale model of Yarrowia lipolytica W29 (yhong075-sketch/iyali26_gem): Transport, ER membrane to Golgi membrane
Organism: Yarrowia lipolytica
5 reactions.

reaction | equation | compartment | EC | gene rule | PMID
diglyceride transport, ER membrane-Golgi membrane | diglyceride [endosomal membrane] -> diglyceride [Golgi membrane] | several | - | - | - Closed in the default model.
phosphatidate transport, ER membrane-Golgi membrane | phosphatidate [endosomal membrane] <-> phosphatidate [Golgi membrane] | several | - | - | -
1-phosphatidyl-1D-myo-inositol transport, ER membrane-Golgi membrane | 1-phosphatidyl-1D-myo-inositol [endosomal membrane] <-> 1-phosphatidyl-1D-myo-inositol [Golgi membrane] | several | - | - | -
phosphatidyl-L-serine transport, ER membrane-Golgi membrane | phosphatidyl-L-serine [endosomal membrane] <-> phosphatidyl-L-serine [Golgi membrane] | several | - | - | -
phosphatidylethanolamine transport, Golgi membrane-ER membrane | phosphatidylethanolamine [Golgi membrane] <-> phosphatidylethanolamine [endosomal membrane] | several | - | - | -